ZS_bin_24_pep (JianfengLiu1/Biohydrogen_GEMs_iMeta): Phosphonate and phosphate metabolism
Organism: an organism or community that the file does not name
4 reactions and 1 gene.
The model file names no subsystems; reactions are grouped by the subsystem or pathway that their identifiers have in BiGG, VMH, KEGG or MetaCyc, so a group may be only a fragment of its pathway.

- 3 H+ + Phosphoenolpyruvate <=> 3-Phosphonopyruvate in the cytosol. PPPM, no gene assigned.
- 3-Phosphonopyruvate <=> Phosphonoacetaldehyde + CO2 + 2 H+ in the cytosol. P3PCL, no gene assigned.
- Phosphonoacetaldehyde + H2O + H+ + NAD+ => NADH + Phosphonoacetate in the cytosol. PHHL2, encoded by ZS_bin_24_GM000114.
- H2O + Phosphonoacetate <=> Acetate + 3 H+ + Phosphate in the cytosol. PHHL, no gene assigned.